Cardiolipin Biosynthesis CL(16:1(9Z)/20:0/20:4(8Z,11Z,14Z,17Z)/22:0) (SMP0099003, PW100026)

Organism: Drosophila melanogaster
Category: Metabolite Pathway / Metabolic

Description:
Cardiolipin (CL) is an important component of the inner mitochondrial membrane where it constitutes about 20% of the total lipid composition. It is essential for the optimal function of numerous enzymes that are involved in mitochondrial energy metabolism (Wikipedia). Cardiolipin biosynthesis occurs mainly in the mitochondria, but there also exists an alternative synthesis route for CDP-diacylglycerol that takes place in the endoplasmic reticulum. This second route may supplement this pathway. All membrane-localized enzymes are coloured dark green in the image. First, dihydroxyacetone phosphate (or glycerone phosphate) from glycolysis is used by the cytosolic enzyme glycerol-3-phosphate dehydrogenase [NAD(+)] to synthesize sn-glycerol 3-phosphate. Second, the mitochondrial outer membrane enzyme glycerol-3-phosphate acyltransferase esterifies an acyl-group to the sn-1 position of sn-glycerol 3-phosphate to form 1-acyl-sn-glycerol 3-phosphate (lysophosphatidic acid or LPA). Third, the enzyme 1-acyl-sn-glycerol-3-phosphate acyltransferase converts LPA into phosphatidic acid (PA or 1,2-diacyl-sn-glycerol 3-phosphate) by esterifying an acyl-group to the sn-2 position of the glycerol backbone. PA is then transferred to the inner mitochondrial membrane to continue cardiolipin synthesis. Fourth, magnesium-dependent phosphatidate cytidylyltransferase catalyzes the conversion of PA into CDP-diacylglycerol. Fifth, CDP-diacylglycerol--glycerol-3-phosphate 3-phosphatidyltransferase synthesizes phosphatidylglycerophosphate (PGP). Sixth, phosphatidylglycerophosphatase and protein-tyrosine phosphatase dephosphorylates PGP to form phosphatidylglycerol (PG). Last, cardiolipin synthase catalyzes the synthesis of cardiolipin by transferring a phosphatidyl group from a second CDP-diacylglycerol to PG. It requires a divalent metal cation cofactor.

Reactions:
1. NADH + Dihydroxyacetone phosphate + Hydrogen Ion => NAD + Glycerol 3-phosphate; enzyme: Glycerol-3-phosphate dehydrogenase [NAD(+)], cytoplasmic (Gpdh)
2. Palmitoleyl-CoA + Glycerol 3-phosphate => Coenzyme A + LPA(16:1(9Z)/0:0); enzyme: BcDNA.GH07066 (mino)
3. Eicosanoyl-CoA + LPA(16:1(9Z)/0:0) => Coenzyme A + PA(16:1(9Z)/20:0); enzyme: 1-acyl-sn-glycerol-3-phosphate acyltransferase (Agpat1)
4. Transport: PA(16:1(9Z)/20:0) [Mitochondrial Outer Membrane] => PA(16:1(9Z)/20:0) [Mitochondrial Inner Membrane]
5. Cytidine triphosphate + PA(16:1(9Z)/20:0) => CDP-DG(16:1(9Z)/20:0) + Pyrophosphate; enzyme: Phosphatidate cytidylyltransferase (CdsA-RA); EC 2.7.7.41
6. CDP-DG(16:1(9Z)/20:0) + Glycerol 3-phosphate => Cytidine monophosphate + PGP(16:1(9Z)/20:0); enzyme: CDP-diacylglycerol--glycerol-3-phosphate 3-phosphatidyltransferase (PL D); EC 2.7.8.5
7. Water + PGP(16:1(9Z)/20:0) => Phosphate + PG(16:1(9Z)/20:0); enzyme: Phosphatidylglycerophosphatase and protein-tyrosine phosphatase 1 (PTPMT1)
8. CDP-DG(20:4(8Z,11Z,14Z,17Z)/22:0) + PG(16:1(9Z)/20:0) => Cytidine monophosphate + CL(16:1(9Z)/20:0/20:4(8Z,11Z,14Z,17Z)/22:0); enzyme: Probable cardiolipin synthase (CMP-forming) (CLS)

Linked pathways:
Glycolysis via Dihydroxyacetone phosphate

Proteins:
Phosphatidate cytidylyltransferase (CdsA-RA, B6IDT4); BcDNA.GH07066 (mino, Q9Y137); 1-acyl-sn-glycerol-3-phosphate acyltransferase (Agpat1, Q9VYJ4); Glycerol-3-phosphate dehydrogenase [NAD(+)], cytoplasmic (Gpdh, Q9VML0); CDP-diacylglycerol--glycerol-3-phosphate 3-phosphatidyltransferase (PL D, Q9VE36); Phosphatidylglycerophosphatase and protein-tyrosine phosphatase 1 (PTPMT1, Q9VCI6); Probable cardiolipin synthase (CMP-forming) (CLS, Q9VBN4)

Metabolites:
CDP-DG(16:1(9Z)/20:0); CDP-DG(20:4(8Z,11Z,14Z,17Z)/22:0); CL(16:1(9Z)/20:0/20:4(8Z,11Z,14Z,17Z)/22:0); Coenzyme A; Cytidine monophosphate; Cytidine triphosphate; Dihydroxyacetone phosphate; Eicosanoyl-CoA; Glycerol 3-phosphate; Hydrogen Ion; LPA(16:1(9Z)/0:0); NAD; NADH; PA(16:1(9Z)/20:0); PG(16:1(9Z)/20:0); PGP(16:1(9Z)/20:0); Palmitoleyl-CoA; Phosphate; Pyrophosphate; Water

References:
PMID 21676256, PMID 22409430, PMID 21985965, PMID 10731132, PMID 12537568, PMID 12537572